Arginine and proline metabolism in an organism or community that the file does not name
Subsystem of NT5013 (franciscozorrilla/melanie_screen_GEMs), a genome-scale metabolic model of an organism or community that the file does not name. It holds 24 reactions and 17 genes.
The model file names no subsystems; reactions are grouped by the subsystem or pathway that their identifiers have in BiGG, VMH, KEGG or MetaCyc, so a group may be only a fragment of its pathway.

reaction | equation | compartment | EC | gene rule | PMID
Acetylornithine deacetylase | N2-Acetyl-L-ornithine + H2O -> Acetate + Ornithine | cytosol | 3.5.1.16 | - | -
Ornithine carbamoyltransferase | Carbamoyl phosphate + Ornithine <-> L-Citrulline + H+ + Phosphate | cytosol | 2.1.3.3 | NZ_CABKNR010000011_1_946 | -
Argininosuccinate synthase | L-Aspartate + ATP + L-Citrulline -> AMP + N(omega)-(L-Arginino)succinate + H+ + Diphosphate | cytosol | 6.3.4.5 | NZ_CABKNR010000011_1_301 or NZ_CABKNR010000012_1_20 | -
Argininosuccinate lyase | N(omega)-(L-Arginino)succinate <-> L-Arginine + Fumarate | cytosol | 4.3.2.1 | NZ_CABKNR010000011_1_306 | -
Arginine decarboxylase | L-Arginine + H+ -> Agmatine + CO2 | cytosol | 4.1.1.19 | NZ_CABKNR010000010_1_62 or NZ_CABKNR010000011_1_493 | -
Ornithine Decarboxylase | H+ + Ornithine -> CO2 + Putrescine | cytosol | 4.1.1.17 | NZ_CABKNR010000010_1_62 or NZ_CABKNR010000011_1_493 | -
Spermidine synthase | S-Adenosylmethioninamine + Putrescine -> 5-Methylthioadenosine + H+ + Spermidine | cytosol | 2.5.1.16 | NZ_CABKNR010000011_1_492 | -
Methylthioadenosine nucleosidase | 5-Methylthioadenosine + H2O -> 5-Methylthio-D-ribose + Adenine | cytosol | 3.2.2.9 | NZ_CABKNR010000010_1_28 | -
5-methylthioribose kinase | 5-Methylthio-D-ribose + ATP -> ADP + H+ + 5-Methylthio-5-deoxy-D-ribose 1-phosphate | cytosol | 2.7.1.100 | - | -
5-methylthioribose-1-phosphate isomerase | 5-Methylthio-5-deoxy-D-ribose 1-phosphate <-> 5-Methylthio-5-deoxy-D-ribulose 1-phosphate | cytosol | 5.3.1.23 | - | -
5-Methylthio-5-deoxy-D-ribulose 1-phosphate dehydratase | 5-Methylthio-5-deoxy-D-ribulose 1-phosphate -> H2O + 2,3-diketo-5-methylthio-1-phosphopentane | cytosol | 4.2.1.109 | - | -
2 3 diketo 5 methylthio 1 phosphopentane degradation reaction | 3 H2O + 2,3-diketo-5-methylthio-1-phosphopentane -> Formate + 6 H+ + Phosphate + 2-keto-4-methylthiobutyrate | cytosol | - | - | -
Ornithine transaminase | 2-Oxoglutarate + Ornithine -> L-Glutamate + L-Glutamate 5-semialdehyde | cytosol | 2.6.1.13 | NZ_CABKNR010000011_1_298 | -
L-glutamate 5-semialdehyde dehydratase (spontaneous) | L-Glutamate 5-semialdehyde -> 1-Pyrroline-5-carboxylate + H+ + H2O | cytosol | - | none (spontaneous) | -
Pyrroline-5-carboxylate reductase | 1-Pyrroline-5-carboxylate + 2 H+ + NADPH -> NADP+ + L-Proline | cytosol | 1.5.1.2 | NZ_CABKNR010000016_1_90 | -
Pyrroline-5-carboxylate reductase(nadh) | 1-Pyrroline-5-carboxylate + 2 H+ + NADH -> NAD+ + L-Proline | cytosol | 1.5.99.8 | NZ_CABKNR010000016_1_90 | -
N-acetylglutamate synthase | Acetyl-CoA + L-Glutamate -> N-Acetyl-L-glutamate + CoA + H+ | cytosol | 2.3.1.1 | NZ_CABKNR010000011_1_300 | -
Acetylglutamate kinase | N-Acetyl-L-glutamate + ATP -> N-Acetyl-L-glutamyl 5-phosphate + ADP | cytosol | 2.7.2.8 | NZ_CABKNR010000011_1_299 | -
N-acetyl-g-glutamyl-phosphate reductase | N-Acetyl-L-glutamate 5-semialdehyde + NADP+ + Phosphate <-> N-Acetyl-L-glutamyl 5-phosphate + H+ + NADPH | cytosol | 1.2.1.38 | NZ_CABKNR010000013_1_19 | -
Acetylornithine transaminase | N2-Acetyl-L-ornithine + 2-Oxoglutarate <-> N-Acetyl-L-glutamate 5-semialdehyde + L-Glutamate | cytosol | 2.6.1.11 | NZ_CABKNR010000011_1_298 | -
Glutamate 5-kinase | ATP + L-Glutamate -> ADP + L-Glutamate 5-phosphate | cytosol | 2.7.2.11 | NZ_CABKNR010000011_1_170 | -
Glutamate-5-semialdehyde dehydrogenase | L-Glutamate 5-phosphate + H+ + NADPH -> L-Glutamate 5-semialdehyde + NADP+ + Phosphate | cytosol | 1.2.1.41 | NZ_CABKNR010000011_1_167 | -
Adenosylmethionine decarboxylase | S-Adenosyl-L-methionine + H+ -> S-Adenosylmethioninamine + CO2 | cytosol | 4.1.1.50 | - | -
Carbamoyl-phosphate synthase (glutamine-hydrolysing) | 2 ATP + L-Glutamine + H2O + Bicarbonate -> 2 ADP + Carbamoyl phosphate + L-Glutamate + 2 H+ + Phosphate | cytosol | 6.3.5.5 | NZ_CABKNR010000013_1_95 or (NZ_CABKNR010000013_1_94 and NZ_CABKNR010000013_1_95) | -